One subsystem of Mada106 (Talon-Jost/SynCom), a genome-scale metabolic model of an organism or community that the file does not name: 29 reactions and 5 genes.

1. Ethanol:NADP+ oxidoreductase, EC 1.1.1.2
   NADP + Ethanol <-> H+ + NADPH + Acetaldehyde  (cytosol)
   Genes: gnl_DSMZ_unitig_0_quiver_consensus_3111262_3110267

2. Glycerol:NAD+ oxidoreductase, EC 1.1.1.21, 1.1.1.139
   NAD + Glycerol <-> H+ + NADH + D-Glyceraldehyde  (cytosol)
   Genes: gnl_DSMZ_unitig_0_quiver_consensus_2879521_2878382 or gnl_DSMZ_unitig_0_quiver_consensus_3015558_3014731 or gnl_DSMZ_unitig_0_quiver_consensus_3145534_3146394

3. Glycerol:NADP+ oxidoreductase, EC 1.1.1.2
   NADP + Glycerol <-> H+ + NADPH + D-Glyceraldehyde  (cytosol)
   Genes: gnl_DSMZ_unitig_0_quiver_consensus_3015558_3014731 or gnl_DSMZ_unitig_0_quiver_consensus_3111262_3110267 or gnl_DSMZ_unitig_0_quiver_consensus_3145534_3146394

4. Xylitol:NADP+ oxidoreductase, EC 1.1.1.21, 1.1.1.139
   NADP + Xylitol <-> H+ + NADPH + Xylose  (cytosol)
   Genes: gnl_DSMZ_unitig_0_quiver_consensus_3015558_3014731 or gnl_DSMZ_unitig_0_quiver_consensus_3145534_3146394

5. L-Arabitol:NAD+ 1-oxidoreductase, EC 1.1.1.21, 1.1.1.139
   NAD + L-Lyxitol <-> H+ + NADH + L-Arabinose  (cytosol)
   Genes: gnl_DSMZ_unitig_0_quiver_consensus_3015558_3014731 or gnl_DSMZ_unitig_0_quiver_consensus_3145534_3146394

6. L-Arabitol:NADP+ 1-oxidoreductase, EC 1.1.1.21, 1.1.1.139
   NADP + L-Lyxitol <-> H+ + NADPH + L-Arabinose  (cytosol)
   Genes: gnl_DSMZ_unitig_0_quiver_consensus_3015558_3014731 or gnl_DSMZ_unitig_0_quiver_consensus_3145534_3146394

7. D-Glucitol:NADP+ 1-oxidoreductase, EC 1.1.1.21, 1.1.1.139
   NADP + Sorbitol <-> H+ + D-Glucose + NADPH  (cytosol)
   Genes: gnl_DSMZ_unitig_0_quiver_consensus_3015558_3014731 or gnl_DSMZ_unitig_0_quiver_consensus_3145534_3146394

8. Propane-1,2-diol:NAD+ 1-oxidoreductase, EC 1.1.1.55
   NADP + 1,2-Propanediol <-> H+ + NADPH + Lactaldehyde  (cytosol)
   Genes: gnl_DSMZ_unitig_0_quiver_consensus_3015558_3014731 or gnl_DSMZ_unitig_0_quiver_consensus_3111295_3110267 or gnl_DSMZ_unitig_0_quiver_consensus_3145534_3146394

9. Lactaldehyde:NAD+ 1-oxidoreductase, EC 1.1.1.21, 1.1.1.139
   NAD + Lactaldehyde <-> H+ + NADH + 2-Oxopropanal  (cytosol)
   Genes: gnl_DSMZ_unitig_0_quiver_consensus_3015558_3014731 or gnl_DSMZ_unitig_0_quiver_consensus_3145534_3146394

10. (R)-Lactaldehyde:NAD+ oxidoreductase, EC 1.1.1.21, 1.1.1.139
   NAD + D-Lactaldehyde <-> H+ + NADH + 2-Oxopropanal  (cytosol)
   Genes: gnl_DSMZ_unitig_0_quiver_consensus_3015558_3014731 or gnl_DSMZ_unitig_0_quiver_consensus_3145534_3146394

11. Lactaldehyde:NAD+ 1-oxidoreductase, EC 1.1.1.21, 1.1.1.139
   NAD + L-Lactaldehyde <-> H+ + NADH + 2-Oxopropanal  (cytosol)
   Genes: gnl_DSMZ_unitig_0_quiver_consensus_3015558_3014731 or gnl_DSMZ_unitig_0_quiver_consensus_3145534_3146394

12. indole-3-ethanol:NADP+ oxidoreductase, EC 1.1.1.2
   NADP + Tryptophol <-> H+ + NADPH + Indoleacetaldehyde  (cytosol)
   Genes: gnl_DSMZ_unitig_0_quiver_consensus_3111262_3110267

13. 6-Hydroxyhexanoate:NADP+ oxidoreductase, EC 1.1.1.2
   NADP + 6-Hydroxyhexanoate <-> H+ + NADPH + 6-Oxohexanoate  (cytosol)
   Genes: gnl_DSMZ_unitig_0_quiver_consensus_3111262_3110267

14. Alditol:NAD+ 1-oxidoreductase, EC 1.1.1.21, 1.1.1.139
   NAD + Alditol <-> H+ + NADH + Aldose  (cytosol)
   Genes: gnl_DSMZ_unitig_0_quiver_consensus_3015558_3014731 or gnl_DSMZ_unitig_0_quiver_consensus_3145534_3146394

15. Alditol:NADP+ 1-oxidoreductase, EC 1.1.1.21, 1.1.1.139
   NADP + Alditol <-> H+ + NADPH + Aldose  (cytosol)
   Genes: gnl_DSMZ_unitig_0_quiver_consensus_3015558_3014731 or gnl_DSMZ_unitig_0_quiver_consensus_3145534_3146394

16. galactitol:NAD+ 1-oxidoreductase, EC 1.1.1.21, 1.1.1.139
   H+ + NADH + Galactose <-> NAD + Dulcose  (cytosol)
   Genes: gnl_DSMZ_unitig_0_quiver_consensus_3015558_3014731 or gnl_DSMZ_unitig_0_quiver_consensus_3145534_3146394

17. galactitol:NADP+ 1-oxidoreductase, EC 1.1.1.21, 1.1.1.139
   H+ + NADPH + Galactose <-> NADP + Dulcose  (cytosol)
   Genes: gnl_DSMZ_unitig_0_quiver_consensus_3015558_3014731 or gnl_DSMZ_unitig_0_quiver_consensus_3145534_3146394

18. galactitol:NAD+ 1-oxidoreductase, EC 1.1.1.21, 1.1.1.139
   H+ + NADH + beta D-Galactose <-> NAD + Dulcose  (cytosol)
   Genes: gnl_DSMZ_unitig_0_quiver_consensus_3015558_3014731 or gnl_DSMZ_unitig_0_quiver_consensus_3145534_3146394

19. galactitol:NAD+ 1-oxidoreductase, EC 1.1.1.21, 1.1.1.139
   H+ + NADH + alpha-D-Galactose <-> NAD + Dulcose  (cytosol)
   Genes: gnl_DSMZ_unitig_0_quiver_consensus_3015558_3014731 or gnl_DSMZ_unitig_0_quiver_consensus_3145534_3146394

20. galactitol:NADP+ 1-oxidoreductase, EC 1.1.1.21, 1.1.1.139
   H+ + NADPH + beta D-Galactose <-> NADP + Dulcose  (cytosol)
   Genes: gnl_DSMZ_unitig_0_quiver_consensus_3015558_3014731 or gnl_DSMZ_unitig_0_quiver_consensus_3145534_3146394

21. galactitol:NADP+ 1-oxidoreductase, EC 1.1.1.21, 1.1.1.139
   H+ + NADPH + alpha-D-Galactose <-> NADP + Dulcose  (cytosol)
   Genes: gnl_DSMZ_unitig_0_quiver_consensus_3015558_3014731 or gnl_DSMZ_unitig_0_quiver_consensus_3145534_3146394

22. xylitol:NADP+ oxidoreductase, EC 1.1.1.21, 1.1.1.139
   NADP + Xylitol <-> H+ + NADPH + alpha-D-Xylose  (cytosol)
   Genes: gnl_DSMZ_unitig_0_quiver_consensus_3015558_3014731 or gnl_DSMZ_unitig_0_quiver_consensus_3145534_3146394

23. xylitol:NADP+ oxidoreductase, EC 1.1.1.21, 1.1.1.139
   NADP + Xylitol <-> H+ + NADPH + beta-D-Xylose  (cytosol)
   Genes: gnl_DSMZ_unitig_0_quiver_consensus_3015558_3014731 or gnl_DSMZ_unitig_0_quiver_consensus_3145534_3146394

24. L-Arabitol:NAD+ 1-oxidoreductase, EC 1.1.1.21, 1.1.1.139
   NAD + L-Lyxitol <-> H+ + NADH + beta-L-Arabinose  (cytosol)
   Genes: gnl_DSMZ_unitig_0_quiver_consensus_3015558_3014731 or gnl_DSMZ_unitig_0_quiver_consensus_3145534_3146394

25. L-Arabitol:NADP+ 1-oxidoreductase, EC 1.1.1.21, 1.1.1.139
   NADP + L-Lyxitol <-> H+ + NADPH + beta-L-Arabinose  (cytosol)
   Genes: gnl_DSMZ_unitig_0_quiver_consensus_3015558_3014731 or gnl_DSMZ_unitig_0_quiver_consensus_3145534_3146394

26. L-Arabitol:NAD+ 1-oxidoreductase, EC 1.1.1.21, 1.1.1.139
   NAD + L-Lyxitol <-> H+ + NADH + alpha-L-Arabinose  (cytosol)
   Genes: gnl_DSMZ_unitig_0_quiver_consensus_3015558_3014731 or gnl_DSMZ_unitig_0_quiver_consensus_3145534_3146394

27. L-Arabitol:NADP+ 1-oxidoreductase, EC 1.1.1.21, 1.1.1.139
   NADP + L-Lyxitol <-> H+ + NADPH + alpha-L-Arabinose  (cytosol)
   Genes: gnl_DSMZ_unitig_0_quiver_consensus_3015558_3014731 or gnl_DSMZ_unitig_0_quiver_consensus_3145534_3146394

28. Propane-1,2-diol:NAD+ 1-oxidoreductase, EC 1.1.1.55
   NADP + (2S)-propane-1,2-diol <-> H+ + NADPH + L-Lactaldehyde  (cytosol)
   Genes: gnl_DSMZ_unitig_0_quiver_consensus_3015558_3014731 or gnl_DSMZ_unitig_0_quiver_consensus_3111295_3110267 or gnl_DSMZ_unitig_0_quiver_consensus_3145534_3146394

29. Propane-1,2-diol:NAD+ 1-oxidoreductase, EC 1.1.1.21, 1.1.1.139
   NADP + (R)-1,2-Propanediol <-> H+ + NADPH + D-Lactaldehyde  (cytosol)
   Genes: gnl_DSMZ_unitig_0_quiver_consensus_3015558_3014731 or gnl_DSMZ_unitig_0_quiver_consensus_3145534_3146394

Genes: gnl_DSMZ_unitig_0_quiver_consensus_3111262_3110267, gnl_DSMZ_unitig_0_quiver_consensus_2879521_2878382, gnl_DSMZ_unitig_0_quiver_consensus_3015558_3014731, gnl_DSMZ_unitig_0_quiver_consensus_3145534_3146394, gnl_DSMZ_unitig_0_quiver_consensus_3111295_3110267

Subsystem: detoxification of reactive carbonyls in chloroplasts